One subsystem of Path2Models BMID000000140381, a genome-scale metabolic model of Leptothrix cholodnii (strain ATCC 51168 / LMG 8142 / SP-6): 45 reactions and 19 genes.
The model assigns no subsystems; reactions are grouped by the KEGG pathway of their KEGG reaction, so a group may be only a fragment of its pathway. Arrows are two-way because the pipeline did not curate directions.

- H(+) + NADH(2-) + (2E)-Octadecenoyl-[acp] <-> Octadecanoyl-[acyl-carrier protein] + NAD(+) in the intracellular. R07765 (EC 1.3.1.93), encoded by Lcho_1698 or Lcho_2795.
- Oleoyl-[acyl-carrier protein] + 2 H2O + an oxidized electron acceptor <-> Octadecanoyl-[acyl-carrier protein] + AH2 + dioxygen in the intracellular. Acyl-[acyl-carrier-protein],hydrogen-donor:oxygen oxidoreductase (EC 1.14.19.2), encoded by Lcho_0742.
- H(+) + NADH(2-) + trans-Hexadec-2-enoyl-[acp] <-> NAD(+) + palmitoyl-[acyl-carrier protein] in the intracellular. Hexadecanoyl-[acyl-carrier protein]:malonyl-CoA C-acyltransferase(decarboxylating, oxoacyl- and enoyl-reducing) (EC 1.3.1.9, 2.3.1.86), encoded by Lcho_1698 or Lcho_2795.
- CO(2) + 3-Oxostearoyl-[acp] + holo-[acyl-carrier protein] <-> carboxyacetyl-[acyl-carrier protein] + palmitoyl-[acyl-carrier protein] in the intracellular. R07762 (EC 2.3.1.179, 2.3.1.199, 2.3.1.41), encoded by Lcho_0607.
- H(+) + trans-Hexadec-2-enoyl-[acp] + NADPH <-> NADP(+) + palmitoyl-[acyl-carrier protein] in the intracellular. Hexadecanoyl-[acyl-carrier protein:malonyl-CoA C-acyltransferase(decarboxylating, oxoacyl- and enoyl-reducing and thioester-hydrolysing) (EC 1.3.1.10, 2.3.1.85), encoded by Lcho_1698 or Lcho_2795.
- H(+) + 3-Oxostearoyl-[acp] + NADPH <-> 3-Hydroxyoctadecanoyl-[acp] + NADP(+) in the intracellular. R07763 (EC 1.1.1.100), encoded by Lcho_0609 or Lcho_1226 or Lcho_3979.
- H2O + (2E)-Octadecenoyl-[acp] <-> 3-Hydroxyoctadecanoyl-[acp] in the intracellular. R07764 (EC 4.2.1.134), encoded by Lcho_2839.
- H(+) + 3-oxopalmitoyl-[acyl-carrier protein] + NADPH <-> (3R)-3-Hydroxypalmitoyl-[acyl-carrier protein] + NADP(+) in the intracellular. (3R)-3-Hydroxypalmitoyl-[acyl-carrier-protein]:NADP+ oxidoreductase (EC 1.1.1.100, 2.3.1.85, 2.3.1.86), encoded by Lcho_0609 or Lcho_1226 or Lcho_3979.
- H2O + trans-Hexadec-2-enoyl-[acp] <-> (3R)-3-Hydroxypalmitoyl-[acyl-carrier protein] in the intracellular. (3R)-3-Hydroxypalmitoyl-[acyl-carrier-protein] hydro-lyase (EC 2.3.1.85, 2.3.1.86, 4.2.1.59, 4.2.1.61), encoded by Lcho_2839.
- H(+) + 3-Oxotetradecanoyl-[acp] + NADPH <-> (3R)-3-Hydroxytetradecanoyl-[acyl-carrier protein] + NADP(+) in the intracellular. (3R)-3-Hydroxytetradecanoyl-[acyl-carrier-protein]:NADP+ oxidoreductase (EC 1.1.1.100, 2.3.1.85, 2.3.1.86), encoded by Lcho_0609 or Lcho_1226 or Lcho_3979.
- H2O + trans-Tetradec-2-enoyl-[acp] <-> (3R)-3-Hydroxytetradecanoyl-[acyl-carrier protein] in the intracellular. (3R)-3-Hydroxypalmitoyl-[acyl-carrier-protein] hydro-lyase (EC 2.3.1.85, 2.3.1.86, 4.2.1.59, 4.2.1.61), encoded by Lcho_2839.
- H(+) + 3-Oxododecanoyl-[acp] + NADPH <-> (R)-3-Hydroxydodecanoyl-[acp] + NADP(+) in the intracellular. (3R)-3-Hydroxydodecanoyl-[acyl-carrier-protein]:NADP+ oxidoreductase (EC 1.1.1.100, 2.3.1.85, 2.3.1.86), encoded by Lcho_0609 or Lcho_1226 or Lcho_3979.
- H2O + trans-Dodec-2-enoyl-[acp] <-> (R)-3-Hydroxydodecanoyl-[acp] in the intracellular. (3R)-3-Hydroxybutanoyl-[acyl-carrier-protein] hydro-lyase (EC 2.3.1.85, 2.3.1.86, 4.2.1.58, 4.2.1.59, 4.2.1.60, 4.2.1.61), encoded by Lcho_2839.
- H(+) + 3-Oxodecanoyl-[acp] + NADPH <-> (3R)-3-Hydroxydecanoyl-[acyl-carrier protein] + NADP(+) in the intracellular. (3R)-3-Hydroxydecanoyl-[acyl-carrier-protein]:NADP+ oxidoreductase (EC 1.1.1.100, 2.3.1.85, 2.3.1.86), encoded by Lcho_0609 or Lcho_1226 or Lcho_3979.
- H2O + trans-Dec-2-enoyl-[acp] <-> (3R)-3-Hydroxydecanoyl-[acyl-carrier protein] in the intracellular. (3R)-3-Hydroxybutanoyl-[acyl-carrier-protein] hydro-lyase (EC 2.3.1.85, 2.3.1.86, 4.2.1.58, 4.2.1.59, 4.2.1.60, 4.2.1.61), encoded by Lcho_2839.
- H(+) + 3-Oxooctanoyl-[acp] + NADPH <-> (3R)-3-Hydroxyoctanoyl-[acyl-carrier protein] + NADP(+) in the intracellular. (3R)-3-Hydroxyoctanoyl-[acyl-carrier-protein]:NADP+ oxidoreductase (EC 1.1.1.100, 2.3.1.85, 2.3.1.86), encoded by Lcho_0609 or Lcho_1226 or Lcho_3979.
- H2O + trans-Oct-2-enoyl-[acp] <-> (3R)-3-Hydroxyoctanoyl-[acyl-carrier protein] in the intracellular. (3R)-3-Hydroxybutanoyl-[acyl-carrier-protein] hydro-lyase (EC 2.3.1.85, 2.3.1.86, 4.2.1.58, 4.2.1.59, 4.2.1.61), encoded by Lcho_2839.
- H(+) + 3-Oxohexanoyl-[acp] + NADPH <-> (R)-3-Hydroxyhexanoyl-[acp] + NADP(+) in the intracellular. (3R)-3-Hydroxyhexanoyl-[acyl-carrier-protein]:NADP+ oxidoreductase (EC 1.1.1.100, 2.3.1.85, 2.3.1.86), encoded by Lcho_0609 or Lcho_1226 or Lcho_3979.
- H2O + trans-Hex-2-enoyl-[acp] <-> (R)-3-Hydroxyhexanoyl-[acp] in the intracellular. (3R)-3-Hydroxybutanoyl-[acyl-carrier-protein] hydro-lyase (EC 2.3.1.85, 2.3.1.86, 4.2.1.58, 4.2.1.59), encoded by Lcho_2839.
- H(+) + acetoacetyl-[acyl-carrier protein] + NADPH <-> NADP(+) + (3R)-3-Hydroxybutanoyl-[acyl-carrier protein] in the intracellular. (3R)-3-Hydroxybutanoyl-[acyl-carrier protein]:NADP+ oxidoreductase (EC 1.1.1.100, 2.3.1.85, 2.3.1.86), encoded by Lcho_0609 or Lcho_1226 or Lcho_3979.
- H2O + But-2-enoyl-[acyl-carrier protein] <-> (3R)-3-Hydroxybutanoyl-[acyl-carrier protein] in the intracellular. (3R)-3-Hydroxybutanoyl-[acyl-carrier-protein] hydro-lyase (EC 4.2.1.58, 4.2.1.59), encoded by Lcho_2839.
- H(+) + trans-Tetradec-2-enoyl-[acp] + NADPH <-> NADP(+) + myristoyl-[acyl-carrier protein] in the intracellular. Tetradecanoyl-[acyl-carrier protein]:malonyl-CoA C-acyltransferase(decarboxylating, oxoacyl- and enoyl-reducing and thioester-hydrolysing) (EC 1.3.1.10, 2.3.1.85), encoded by Lcho_1698 or Lcho_2795.
- CO(2) + 3-oxopalmitoyl-[acyl-carrier protein] + holo-[acyl-carrier protein] <-> carboxyacetyl-[acyl-carrier protein] + myristoyl-[acyl-carrier protein] in the intracellular. Tetradecanoyl-[acyl-carrier protein]:malonyl-[acyl-carrier-protein] C-acyltransferase (decarboxylating) (EC 2.3.1.179, 2.3.1.180, 2.3.1.41, 2.3.1.85, 2.3.1.86), encoded by Lcho_0607.
- acetyl-[acyl-carrier protein] + carboxyacetyl-[acyl-carrier protein] <-> acetoacetyl-[acyl-carrier protein] + CO(2) + holo-[acyl-carrier protein] in the intracellular. Acyl-[acyl-carrier-protein]:malonyl-[acyl-carrier-protein] C-acyltransferase (decarboxylating) (EC 2.3.1.179, 2.3.1.180, 2.3.1.41, 2.3.1.85, 2.3.1.86), encoded by Lcho_0611 or Lcho_0607.
- CoA + acetyl-[acyl-carrier protein] <-> acetyl-CoA(4-) + holo-[acyl-carrier protein] in the intracellular. acetyl-CoA:[acyl-carrier-protein] S-acetyltransferase (EC 2.3.1.179, 2.3.1.180, 2.3.1.38, 2.3.1.41, 2.3.1.85, 2.3.1.86), encoded by Lcho_0611.
- CO(2) + 3-Oxotetradecanoyl-[acp] + holo-[acyl-carrier protein] <-> carboxyacetyl-[acyl-carrier protein] + a dodecanoyl-[acp] in the intracellular. dodecanoyl-[acyl-carrier-protein]:malonyl-[acyl-carrier-protein] C-acyltransferase (decarboxylating) (EC 2.3.1.179, 2.3.1.180, 2.3.1.41, 2.3.1.85, 2.3.1.86), encoded by Lcho_0607.
- H(+) + NADH(2-) + trans-Dodec-2-enoyl-[acp] <-> a dodecanoyl-[acp] + NAD(+) in the intracellular. Dodecanoyl-[acyl-carrier protein]:malonyl-CoA C-acyltransferase(decarboxylating, oxoacyl- and enoyl-reducing) (EC 1.3.1.9, 2.3.1.86), encoded by Lcho_1698 or Lcho_2795.
- H(+) + trans-Dodec-2-enoyl-[acp] + NADPH <-> NADP(+) + a dodecanoyl-[acp] in the intracellular. Dodecanoyl-[acyl-carrier protein]: malonyl-CoA C-acyltransferase(decarboxylating, oxoacyl- and enoyl-reducing and thioester-hydrolysing) (EC 1.3.1.10, 2.3.1.85), encoded by Lcho_1698 or Lcho_2795.
- H2O + a dodecanoyl-[acp] <-> H(+) + laurate + holo-[acyl-carrier protein] in the intracellular. Dodecanoyl-[acyl-carrier-protein] hydrolase (EC 3.1.2.14, 3.1.2.21), no gene assigned.
- CO(2) + 3-Oxododecanoyl-[acp] + holo-[acyl-carrier protein] <-> decanoyl-[acyl-carrier protein] + carboxyacetyl-[acyl-carrier protein] in the intracellular. Decanoyl-[acyl-carrier protein]:malonyl-[acyl-carrier-protein] C-acyltransferase (decarboxylating) (EC 2.3.1.179, 2.3.1.180, 2.3.1.41, 2.3.1.85, 2.3.1.86), encoded by Lcho_0607.
- H(+) + NADH(2-) + trans-Dec-2-enoyl-[acp] <-> decanoyl-[acyl-carrier protein] + NAD(+) in the intracellular. Decanoyl-[acyl-carrier protein]:malonyl-CoA C-acyltransferase(decarboxylating, oxoacyl- and enoyl-reducing) (EC 1.3.1.9, 2.3.1.86), encoded by Lcho_1698 or Lcho_2795.
- H(+) + trans-Dec-2-enoyl-[acp] + NADPH <-> decanoyl-[acyl-carrier protein] + NADP(+) in the intracellular. Decanoyl-[acyl-carrier protein]:malonyl-CoA C-acyltransferase(decarboxylating, oxoacyl- and enoyl-reducing and thioester-hydrolysing) (EC 1.3.1.10, 2.3.1.85), encoded by Lcho_1698 or Lcho_2795.
- H(+) + trans-Oct-2-enoyl-[acp] + NADPH <-> NADP(+) + octanoyl-[acyl-carrier protein] in the intracellular. Octanoyl-[acyl-carrier protein]:malonyl-CoA C-acyltransferase(decarboxylating, oxoacyl- and enoyl-reducing and thioester-hydrolysing) (EC 1.3.1.10, 2.3.1.85), encoded by Lcho_1698 or Lcho_2795.
- H(+) + trans-Hex-2-enoyl-[acp] + NADPH <-> Hexanoyl-[acp] + NADP(+) in the intracellular. Hexanoyl-[acyl-carrier protein]:oxoacyl- and enoyl-reducing and thioester-hydrolysing) (EC 1.3.1.10, 2.3.1.85), encoded by Lcho_1698 or Lcho_2795.
- CO(2) + 3-Oxooctanoyl-[acp] + holo-[acyl-carrier protein] <-> carboxyacetyl-[acyl-carrier protein] + Hexanoyl-[acp] in the intracellular. hexanoyl-[acyl-carrier protein]:malonyl-[acyl-carrier-protein] C-acyltransferase (decarboxylating) (EC 2.3.1.179, 2.3.1.180, 2.3.1.41, 2.3.1.85, 2.3.1.86), encoded by Lcho_0607.
- H(+) + NADH(2-) + trans-Hex-2-enoyl-[acp] <-> Hexanoyl-[acp] + NAD(+) in the intracellular. Hexanoyl-[acyl-carrier protein]:malonyl-CoA C-acyltransferase(decarboxylating, oxoacyl- and enoyl-reducing) (EC 1.3.1.9, 2.3.1.86), encoded by Lcho_1698 or Lcho_2795.
- H(+) + NADH(2-) + trans-Tetradec-2-enoyl-[acp] <-> myristoyl-[acyl-carrier protein] + NAD(+) in the intracellular. Tetradecanoyl-[acyl-carrier protein]:malonyl-CoA C-acyltransferase(decarboxylating, oxoacyl- and enoyl-reducing) (EC 1.3.1.9, 2.3.1.86), encoded by Lcho_1698 or Lcho_2795.
- H(+) + NADH(2-) + trans-Oct-2-enoyl-[acp] <-> NAD(+) + octanoyl-[acyl-carrier protein] in the intracellular. Octanoyl-[acyl-carrier protein]:malonyl-CoA C-acyltransferase(decarboxylating, oxoacyl- and enoyl-reducing) (EC 1.3.1.9, 2.3.1.86), encoded by Lcho_1698 or Lcho_2795.
- H(+) + NADH(2-) + But-2-enoyl-[acyl-carrier protein] <-> Butyryl-[acp] + NAD(+) in the intracellular. Butyryl-[acyl-carrier protein]:malonyl-CoA C-acyltransferase(decarboxylating, oxoacyl- and enoyl-reducing) (EC 1.3.1.9, 2.3.1.86), encoded by Lcho_1698 or Lcho_2795.
- CO(2) + 3-Oxohexanoyl-[acp] + holo-[acyl-carrier protein] <-> carboxyacetyl-[acyl-carrier protein] + Butyryl-[acp] in the intracellular. butyryl-[acyl-carrier protein]:malonyl-[acyl-carrier-protein] C-acyltransferase (decarboxylating) (EC 2.3.1.179, 2.3.1.180, 2.3.1.41, 2.3.1.85, 2.3.1.86), encoded by Lcho_0607.
- H(+) + But-2-enoyl-[acyl-carrier protein] + NADPH <-> Butyryl-[acp] + NADP(+) in the intracellular. Butyryl-[acyl-carrier protein]:malonyl-CoA C-acyltransferase(decarboxylating, oxoacyl- and enoyl-reducing and thioester-hydrolysing) (EC 1.3.1.10), encoded by Lcho_1698 or Lcho_2795.
- CO(2) + 3-Oxodecanoyl-[acp] + holo-[acyl-carrier protein] <-> carboxyacetyl-[acyl-carrier protein] + octanoyl-[acyl-carrier protein] in the intracellular. Octanoyl-[acyl-carrier protein]:malonyl-[acyl-carrier-protein] C-acyltransferase (decarboxylating) (EC 2.3.1.179, 2.3.1.180, 2.3.1.41, 2.3.1.85, 2.3.1.86), encoded by Lcho_0607.
- CoA + carboxyacetyl-[acyl-carrier protein] <-> malonyl-CoA(5-) + holo-[acyl-carrier protein] in the intracellular. Malonyl-CoA:[acyl-carrier-protein] S-malonyltransferase (EC 2.3.1.0, 2.3.1.39, 2.3.1.85, 2.3.1.86), encoded by Lcho_0073 or Lcho_0610.
- H(+) + malonyl-CoA(5-) + ADP + phosphate <-> acetyl-CoA(4-) + ATP + bicarbonate in the intracellular. Acetyl-CoA:carbon-dioxide ligase (ADP-forming) (EC 6.4.1.2), encoded by Lcho_1672 or Lcho_1684 or Lcho_3985 or Lcho_3986.
- diphosphate(3-) + AMP + palmitoyl-CoA <-> palmitate + CoA + ATP in the intracellular. Palmitate:CoA ligase (AMP-forming) (EC 6.2.1.12, 6.2.1.3), encoded by Lcho_0424 or Lcho_3434 or MetaCyc_GHYL_1870_MONOMER or MetaCyc_GHYL_2407_MONOMER.

Genes: Lcho_1698, Lcho_2795, Lcho_2839, Lcho_0607, Lcho_0609, Lcho_1226, Lcho_3979, Lcho_0611, Lcho_0073, Lcho_0610, Lcho_0424, Lcho_3434, MetaCyc_GHYL_1870_MONOMER, MetaCyc_GHYL_2407_MONOMER, Lcho_1672, Lcho_1684, Lcho_3985, Lcho_3986, Lcho_0742

Subsystem: Fatty acid biosynthesis